One subsystem of SGB_006 (petemeng/metagenomics-best-practices), a genome-scale metabolic model of an organism or community that the file does not name: 28 reactions and 19 genes.

- NAD + L-Malate <=> H+ + NADH + Oxaloacetate in the cytosol. (S)-malate:NAD+ oxidoreductase (EC 1.1.1.37), encoded by SGB_006__k141_56381_1.
- H2O + Acetyl-CoA + Oxaloacetate => H+ + CoA + Citrate in the cytosol. acetyl-CoA:oxaloacetate C-acetyltransferase (thioester-hydrolysing) (EC 2.3.3.3, 2.3.3.16, 2.3.3.1), encoded by SGB_006__k141_11221_2 or SGB_006__k141_8502_3.
- Citrate <=> Isocitrate in the cytosol. citrate hydroxymutase (EC 4.2.1.3), encoded by SGB_006__k141_23660_2.
- NADP + Isocitrate => CO2 + NADPH + 2-Oxoglutarate in the cytosol. Isocitrate:NADP+ oxidoreductase (decarboxylating) (EC 1.1.1.42), encoded by SGB_006__k141_14919_2 or SGB_006__k141_4345_6.
- H+ + CO2 + Succinyl-CoA + 2 Reducedferredoxin <=> CoA + 2-Oxoglutarate + 2 Oxidizedferredoxin in the cytosol. 2-oxoglutarate synthase (EC 1.2.7.3), no gene assigned.
- NADP + Isocitrate <=> H+ + NADPH + Oxalosuccinate in the cytosol. Isocitrate:NADP+ oxidoreductase (decarboxylating) (EC 1.1.1.42), encoded by SGB_006__k141_14919_2 or SGB_006__k141_4345_6.
- H+ + Oxalosuccinate => CO2 + 2-Oxoglutarate in the cytosol. oxalosuccinate carboxy-lyase (2-oxoglutarate-forming) (EC 1.1.1.42), encoded by SGB_006__k141_14919_2 or SGB_006__k141_4345_6.
- NADP + D-threo-Isocitric acid <=> H+ + NADPH + Oxalosuccinate in the cytosol. Isocitrate:NADP+ oxidoreductase (EC 1.1.1.42), encoded by SGB_006__k141_14919_2 or SGB_006__k141_4345_6.
- NADP + D-erythro-Isocitric acid <=> H+ + NADPH + Oxalosuccinate in the cytosol. Isocitrate:NADP+ oxidoreductase (EC 1.1.1.42), encoded by SGB_006__k141_14919_2 or SGB_006__k141_4345_6.
- Isocitrate <=> H2O + cis-Aconitate in the cytosol. isocitrate hydro-lyase (cis-aconitate-forming) (EC 4.2.1.3), encoded by SGB_006__k141_23660_2.
- Citrate <=> H2O + cis-Aconitate in the cytosol. citrate hydro-lyase (cis-aconitate-forming) (EC 4.2.1.3), encoded by SGB_006__k141_23660_2.
- D-threo-Isocitric acid <=> H2O + cis-Aconitate in the cytosol. isocitrate hydro-lyase (cis-aconitate-forming) (EC 4.2.1.3), encoded by SGB_006__k141_23660_2.
- D-erythro-Isocitric acid <=> H2O + cis-Aconitate in the cytosol. isocitrate hydro-lyase (cis-aconitate-forming) (EC 4.2.1.3), encoded by SGB_006__k141_23660_2.
- Citrate <=> D-threo-Isocitric acid in the cytosol. citrate hydroxymutase (EC 4.2.1.3), encoded by SGB_006__k141_23660_2.
- NADP + D-threo-Isocitric acid => CO2 + NADPH + 2-Oxoglutarate in the cytosol. Isocitrate:NADP+ oxidoreductase (decarboxylating) (EC 1.1.1.42), encoded by SGB_006__k141_14919_2 or SGB_006__k141_4345_6.
- Citrate <=> D-erythro-Isocitric acid in the cytosol. citrate hydroxymutase (EC 4.2.1.3), encoded by SGB_006__k141_23660_2.
- NADP + D-erythro-Isocitric acid => CO2 + NADPH + 2-Oxoglutarate in the cytosol. Isocitrate:NADP+ oxidoreductase (decarboxylating) (EC 1.1.1.42), encoded by SGB_006__k141_14919_2 or SGB_006__k141_4345_6.
- L-Malate <=> H2O + Fumarate in the cytosol. (S)-malate hydro-lyase (fumarate-forming) (EC 4.2.1.2), encoded by SGB_006__k141_39659_13 or SGB_006__k141_5049_6 or SGB_006__k141_6402_3.
- Fumarate + Menaquinol 8 => Succinate + Menaquinone 8 in the cytosol. fumarate reductase (EC 1.3.5.1), encoded by SGB_006__k141_1187_10 or SGB_006__k141_39659_10 or SGB_006__k141_39659_9 or SGB_006__k141_45674_4 or SGB_006__k141_49845_2 or SGB_006__k141_54626_13 or SGB_006__k141_8502_6.
- ATP + CoA + Succinate <=> Phosphate + ADP + Succinyl-CoA in the cytosol. Succinate:CoA ligase (ADP-forming) (EC 6.2.1.5), encoded by (SGB_006__k141_31163_6 or SGB_006__k141_8502_11) and SGB_006__k141_8502_10.
- Succinate + Ubiquinone-8 => Fumarate + Ubiquinol-8 in the cytosol. fumarate reductase complex (i.e. FRD, involved in anaerobic respiration, repressed in aerobic respiration) (EC 1.3.5.1), encoded by SGB_006__k141_1187_10 or SGB_006__k141_39659_10 or SGB_006__k141_39659_9 or SGB_006__k141_45674_4 or SGB_006__k141_49845_2 or SGB_006__k141_54626_13 or SGB_006__k141_8502_6.
- Fumarate + 2-Demethylmenaquinol 8 => Succinate + 2-Demethylmenaquinone 8 in the cytosol. fumarate reductase (EC 1.3.5.1), encoded by SGB_006__k141_1187_10 or SGB_006__k141_39659_10 or SGB_006__k141_39659_9 or SGB_006__k141_45674_4 or SGB_006__k141_49845_2 or SGB_006__k141_54626_13 or SGB_006__k141_8502_6.
- Succinate + Ubiquinone-6 => Fumarate + Ubiquinol-6 in the cytosol. Succinic dehydrogenase (EC 1.3.5.1), encoded by SGB_006__k141_1187_10 or SGB_006__k141_39659_10 or SGB_006__k141_39659_9 or SGB_006__k141_45674_4 or SGB_006__k141_49845_2 or SGB_006__k141_54626_13 or SGB_006__k141_8502_6.
- Fumarate + Menaquinol6 => Succinate + Menaquinone6 in the cytosol. fumarate reductase (EC 1.3.5.1), encoded by SGB_006__k141_1187_10 or SGB_006__k141_39659_10 or SGB_006__k141_39659_9 or SGB_006__k141_45674_4 or SGB_006__k141_49845_2 or SGB_006__k141_54626_13 or SGB_006__k141_8502_6.
- Fumarate [cytosol] + mql7 [extracellular space] <=> Succinate [cytosol] + Menaquinone 7 [extracellular space]. succinate dehydrogenase (menaquinol 7:0 proton) (EC 1.3.5.1), encoded by SGB_006__k141_1187_10 or SGB_006__k141_39659_10 or SGB_006__k141_39659_9 or SGB_006__k141_45674_4 or SGB_006__k141_49845_2 or SGB_006__k141_54626_13 or SGB_006__k141_8502_6.
- Fumarate [cytosol] + methymenaquinol 7 [extracellular space] => Succinate [cytosol] + methylmenaquinone 7 [extracellular space]. succinate dehydrogenase (methylmenaquinol 7: 0proton) (EC 1.3.5.1), encoded by SGB_006__k141_1187_10 or SGB_006__k141_39659_10 or SGB_006__k141_39659_9 or SGB_006__k141_45674_4 or SGB_006__k141_49845_2 or SGB_006__k141_54626_13 or SGB_006__k141_8502_6.
- H+ + ATP + CoA + Itaconate <=> Phosphate + ADP + Itaconyl-CoA in the cytosol. Itaconate:CoA ligase (ADP-forming) (EC 6.2.1.5), encoded by (SGB_006__k141_31163_6 or SGB_006__k141_8502_11) and SGB_006__k141_8502_10.
- NAD + 3-(3,5-Diiodo-4-hydroxyphenyl)lactate <=> H+ + NADH + 3,5-Diiodo-4-hydroxyphenylpyruvate in the cytosol. 3-(3,5-Diiodo-4-hydroxyphenyl)lactate:NAD+ oxidoreductase (EC 1.1.1.37), encoded by SGB_006__k141_56381_1.

Genes: SGB_006__k141_14919_2, SGB_006__k141_4345_6, SGB_006__k141_56381_1, SGB_006__k141_11221_2, SGB_006__k141_8502_3, SGB_006__k141_31163_6, SGB_006__k141_8502_11, SGB_006__k141_8502_10, SGB_006__k141_39659_13, SGB_006__k141_5049_6, SGB_006__k141_6402_3, SGB_006__k141_23660_2, SGB_006__k141_1187_10, SGB_006__k141_39659_10, SGB_006__k141_39659_9, SGB_006__k141_45674_4, SGB_006__k141_49845_2, SGB_006__k141_54626_13, SGB_006__k141_8502_6

Subsystem: TCA cycle V (2-oxoglutarate synthase)